# Metabolic pathways - Methanobacterium formicicum BRM9 (part 3 of 4)
KEGG pathway mfc01100
Organism: Methanobacterium formicicum BRM9 (Prokaryotes > Archaea > Methanobacteriota > Methanobacterium)
Projected from a reference pathway through KEGG orthologs, so not all of it need apply to this organism.

Shikimate pathway, phosphoenolpyruvate + erythrose-4P => chorismate (module M00022, partly present)
(6) Shikimate 3-phosphate <=> 5-O-(1-Carboxyvinyl)-3-phosphoshikimate. Phosphoenolpyruvate + Shikimate 3-phosphate <=> Orthophosphate + 5-O-(1-Carboxyvinyl)-3-phosphoshikimate (R03460, EC 2.5.1.19). Catalysed by 3-phosphoshikimate 1-carboxyvinyltransferase: aroA (BRM9_1015).
(7) 5-O-(1-Carboxyvinyl)-3-phosphoshikimate <=> Chorismate. 5-O-(1-Carboxyvinyl)-3-phosphoshikimate <=> Chorismate + Orthophosphate (R01714, EC 4.2.3.5). Catalysed by chorismate synthase: aroC (BRM9_1410).

Pyrimidine deoxyribonucleotide biosynthesis, UDP => dTTP (module M00938, partly present)
(1) UDP <=> dUDP. Reaction R02018. No gene is listed for this step.
(2) dUDP <=> dUTP. ATP + dUDP <=> ADP + dUTP (R02331, EC 2.7.4.6). Catalysed by nucleoside-diphosphate kinase: BRM9_0602.
(3) dUTP <=> dUMP. dUTP + H2O <=> dUMP + Diphosphate (R02100, EC 3.6.1.23). Catalysed by dUTP diphosphatase: dut (BRM9_0698).
(4) dUMP <=> dTMP. dUMP + 5,10-Methylenetetrahydrofolate <=> Dihydrofolate + dTMP (R02101, EC 2.1.1.45). Catalysed by thymidylate synthase: thyA (BRM9_1752).
(5) dTMP <=> dTDP. ATP + dTMP <=> ADP + dTDP (R02094, EC 2.7.4.9). Catalysed by dTMP kinase: tmk (BRM9_0727), tmk2 (BRM9_0729).
(6) dTDP <=> dTTP. ATP + dTDP <=> ADP + dTTP (R02093, EC 2.7.4.6). Catalysed by nucleoside-diphosphate kinase: BRM9_0602.

Riboflavin biosynthesis, fungi, GTP => riboflavin/FMN/FAD (module M00911, partly present)
(1) GTP <=> 2,5-Diamino-6-(5-phospho-D-ribosylamino)pyrimidin-4(3H)-one. Reaction R00425. No gene is listed for this step.
(2) 2,5-Diamino-6-(5-phospho-D-ribosylamino)pyrimidin-4(3H)-one => 2,5-Diamino-6-(5-phospho-D-ribitylamino)pyrimidin-4(3H)-one. 2,5-Diamino-6-(5-phospho-D-ribosylamino)pyrimidin-4(3H)-one + NADH + H+ <=> 2,5-Diamino-6-(5-phospho-D-ribitylamino)pyrimidin-4(3H)-one + NAD+ (R09375, EC 1.1.1.302). Catalysed by 2,5-diamino-6-(ribosylamino)-4(3H)-pyrimidinone 5'-phosphate reductase: ribD1 (BRM9_1623), ribD2 (BRM9_2175). Alternatively: 2,5-Diamino-6-(5-phospho-D-ribosylamino)pyrimidin-4(3H)-one + NADPH + H+ <=> 2,5-Diamino-6-(5-phospho-D-ribitylamino)pyrimidin-4(3H)-one + NADP+ (R09376, EC 1.1.1.302). Catalysed by 2,5-diamino-6-(ribosylamino)-4(3H)-pyrimidinone 5'-phosphate reductase: ribD1, ribD2.
(3) 2,5-Diamino-6-(5-phospho-D-ribitylamino)pyrimidin-4(3H)-one <=> 5-Amino-6-(5'-phospho-D-ribitylamino)uracil. Reaction R09377. No gene is listed for this step.
(4) 5-Amino-6-(5'-phospho-D-ribitylamino)uracil <=> 5-Amino-6-(1-D-ribitylamino)uracil. Reaction R07280. No gene is listed for this step.
(5) New starting compound: D-Ribulose 5-phosphate <=> L-3,4-Dihydroxybutan-2-one 4-phosphate. D-Ribulose 5-phosphate <=> L-3,4-Dihydroxybutan-2-one 4-phosphate + Formate (R07281, EC 4.1.99.12). Catalysed by 3,4-dihydroxy 2-butanone 4-phosphate synthase: ribB (BRM9_0088).
(6) 5-Amino-6-(1-D-ribitylamino)uracil + L-3,4-Dihydroxybutan-2-one 4-phosphate <=> 6,7-Dimethyl-8-(D-ribityl)lumazine. 5-Amino-6-(1-D-ribitylamino)uracil + L-3,4-Dihydroxybutan-2-one 4-phosphate <=> 6,7-Dimethyl-8-(D-ribityl)lumazine + 2 H2O + Orthophosphate (R04457, EC 2.5.1.78). Catalysed by 6,7-dimethyl-8-ribityllumazine synthase: ribH (BRM9_2290).
(7) 6,7-Dimethyl-8-(D-ribityl)lumazine <=> Riboflavin. 2 6,7-Dimethyl-8-(D-ribityl)lumazine <=> Riboflavin + 5-Amino-6-(1-D-ribitylamino)uracil (R00066, EC 2.5.1.9). Catalysed by riboflavin synthase: ribC (BRM9_1750).
(8) Riboflavin <=> FMN. Reaction R00549. No gene is listed for this step.
(9) FMN <=> FAD. ATP + FMN <=> Diphosphate + FAD (R00161, EC 2.7.7.2). Catalysed by FAD synthetase: BRM9_1513.

Methanofuran biosynthesis (module M00935, partly present)
(1) D-Glyceraldehyde 3-phosphate <=> (5-Formylfuran-3-yl)methyl phosphate. (5-Formylfuran-3-yl)methyl phosphate + Orthophosphate + 2 H2O <=> 2 D-Glyceraldehyde 3-phosphate (R10935, EC 4.2.3.153). Catalysed by (5-formylfuran-3-yl)methyl phosphate synthase: BRM9_1097.
(2) (5-Formylfuran-3-yl)methyl phosphate <=> [5-(Aminomethyl)furan-3-yl]methyl phosphate. Reaction R11038. No gene is listed for this step.
(3) [5-(Aminomethyl)furan-3-yl]methyl phosphate <=> [5-(Aminomethyl)furan-3-yl]methyl diphosphate. [5-(Aminomethyl)furan-3-yl]methyl phosphate + ATP <=> [5-(Aminomethyl)furan-3-yl]methyl diphosphate + ADP (R11039, EC 2.7.4.31). Catalysed by 5-(aminomethyl)-3-furanmethanol phosphate kinase: BRM9_0808.
(4) New starting compound: L-Tyrosine <=> Tyramine. L-Tyrosine <=> Tyramine + CO2 (R00736, EC 4.1.1.25). Catalysed by tyrosine decarboxylase / aspartate 1-decarboxylase: mfnA (BRM9_0901).
(5) Tyramine <=> gamma-Glutamyltyramine. ATP + Tyramine + L-Glutamate <=> ADP + Orthophosphate + gamma-Glutamyltyramine (R10902, EC 6.3.4.24). Catalysed by tyramine---L-glutamate ligase: BRM9_1505.
(6) [5-(Aminomethyl)furan-3-yl]methyl diphosphate + gamma-Glutamyltyramine <=> (4-{4-[2-(gamma-L-Glutamylamino)ethyl]phenoxymethyl}furan-2-yl)methanamine. [5-(Aminomethyl)furan-3-yl]methyl diphosphate + gamma-Glutamyltyramine <=> (4-{4-[2-(gamma-L-Glutamylamino)ethyl]phenoxymethyl}furan-2-yl)methanamine + Diphosphate (R11040, EC 2.5.1.131). Catalysed by (4-(4-[2-(gamma-L-glutamylamino)ethyl]phenoxymethyl)furan-2-yl)methanamine synthase: BRM9_1504.

Guanine ribonucleotide biosynthesis, IMP => GDP,GTP (module M00050, partly present)
(1) IMP <=> Xanthosine 5'-phosphate. IMP + NAD+ + H2O <=> Xanthosine 5'-phosphate + NADH + H+ (R01130, EC 1.1.1.205). Catalysed by IMP dehydrogenase: guaB (BRM9_1096).
(2) Xanthosine 5'-phosphate <=> GMP. ATP + Xanthosine 5'-phosphate + Ammonia <=> AMP + Diphosphate + GMP (R01230, EC 6.3.5.2). Catalysed by GMP synthase (glutamine-hydrolysing): guaA (BRM9_1920), guaAb (BRM9_1922). Alternatively: ATP + Xanthosine 5'-phosphate + L-Glutamine + H2O <=> AMP + Diphosphate + GMP + L-Glutamate (R01231, EC 6.3.5.2). Catalysed by GMP synthase (glutamine-hydrolysing): guaA, guaAb.
(3) GMP <=> GDP. Reaction R00332. No gene is listed for this step.
(4) GDP <=> GTP. ATP + GDP <=> ADP + GTP (R00330, EC 2.7.4.6). Catalysed by nucleoside-diphosphate kinase: BRM9_0602.

Deoxyribonucleotide biosynthesis, ADP/GDP/CDP/UDP => dATP/dGTP/dCTP/dUTP (module M00053, partly present)
(1) ADP <=> dADP. Reaction R02017. No gene is listed for this step.
(2) dADP <=> dATP. ATP + dADP <=> ADP + dATP (R01137, EC 2.7.4.6). Catalysed by nucleoside-diphosphate kinase: BRM9_0602.
(3) New starting compound: GDP <=> dGDP. Reaction R02019. No gene is listed for this step.
(4) dGDP <=> dGTP. ATP + dGDP <=> ADP + dGTP (R01857, EC 2.7.4.6). Catalysed by nucleoside-diphosphate kinase: BRM9_0602.
(5) New starting compound: CDP <=> dCDP. Reaction R02024. No gene is listed for this step.
(6) dCDP <=> dCTP. ATP + dCDP <=> ADP + dCTP (R02326, EC 2.7.4.6). Catalysed by nucleoside-diphosphate kinase: BRM9_0602.
(7) New starting compound: UDP <=> dUDP. Reaction R02018. No gene is listed for this step.
(8) dUDP <=> dUTP. Reaction R02331 (BRM9_0602), as in step 2 of module M00938.

Phenylalanine biosynthesis, chorismate => phenylpyruvate => phenylalanine (module M00024, partly present)
(1) Chorismate <=> Prephenate (R01715, EC 5.4.99.5). Catalysed by chorismate mutase: aroH (BRM9_1465).
(2) Prephenate <=> Phenylpyruvate. Prephenate <=> Phenylpyruvate + H2O + CO2 (R01373, EC 4.2.1.51). Catalysed by prephenate dehydratase: pheA (BRM9_0272).
(3) Phenylpyruvate <=> L-Phenylalanine. L-Phenylalanine + 2-Oxoglutarate <=> Phenylpyruvate + L-Glutamate (R00694, EC 2.6.1.1, 2.6.1.9). Catalysed by aspartate aminotransferase: BRM9_0473, BRM9_0630; histidinol-phosphate aminotransferase: hisC.

Tyrosine biosynthesis, chorismate => HPP => tyrosine (module M00025, partly present)
(1) Chorismate <=> Prephenate. Reaction R01715 (aroH), as in step 1 of module M00024.
(2) Prephenate <=> 3-(4-Hydroxyphenyl)pyruvate. Prephenate + NAD+ <=> 3-(4-Hydroxyphenyl)pyruvate + CO2 + NADH + H+ (R01728, EC 1.3.1.12). Catalysed by prephenate dehydrogenase: tyrA (BRM9_1994).
(3) 3-(4-Hydroxyphenyl)pyruvate <=> L-Tyrosine. L-Tyrosine + 2-Oxoglutarate <=> 3-(4-Hydroxyphenyl)pyruvate + L-Glutamate (R00734, EC 2.6.1.1, 2.6.1.9). Catalysed by aspartate aminotransferase: BRM9_0473, BRM9_0630; histidinol-phosphate aminotransferase: hisC.

Coenzyme F430 biosynthesis, sirohydrochlorin => coenzyme F430 (module M00836, partly present)
(1) Sirohydrochlorin <=> Nickel-sirohydrochlorin. Sirohydrochlorin + Nickel(2+) <=> Nickel-sirohydrochlorin + 2 H+ (R11626, EC 4.99.1.11). Catalysed by sirohydrochlorin cobalto/nickelchelatase: cbiX, BRM9_2283.
(2) Nickel-sirohydrochlorin <=> Nickel-sirohydrochlorin a,c-diamide. Reaction R11627. No gene is listed for this step.
(3) Nickel-sirohydrochlorin a,c-diamide <=> 15,17(3)-Seco-F430-17(3)-acid. ATP + Nickel-sirohydrochlorin a,c-diamide + 3 Reduced acceptor + H2O <=> ADP + Orthophosphate + 15,17(3)-Seco-F430-17(3)-acid + 3 Acceptor (R11628, EC 6.3.3.7). Catalysed by Ni-sirohydrochlorin a,c-diamide reductive cyclase subunit CfbC: BRM9_1962; Ni-sirohydrochlorin a,c-diamide reductive cyclase subunit CfbD: BRM9_0099.
(4) 15,17(3)-Seco-F430-17(3)-acid <=> Coenzyme F430. 15,17(3)-Seco-F430-17(3)-acid + ATP <=> Coenzyme F430 + ADP + Orthophosphate (R11629, EC 6.4.1.9). Catalysed by coenzyme F430 synthetase: BRM9_1909.

UDP-GalNAcA biosynthesis, UDP-GlcNAc => UDP-GalNAcA (module M01036, partly present)
(1) UDP-N-acetyl-alpha-D-glucosamine <=> UDP-N-acetyl-2-amino-2-deoxy-D-glucuronate. UDP-N-acetyl-alpha-D-glucosamine + 2 NAD+ + H2O <=> UDP-N-acetyl-2-amino-2-deoxy-D-glucuronate + 2 NADH + 2 H+ (R00421, EC 1.1.1.136). Catalysed by UDP-N-acetyl-D-glucosamine dehydrogenase: BRM9_0458.
(2) UDP-N-acetyl-2-amino-2-deoxy-D-glucuronate <=> UDP-N-acetyl-D-galactosaminuronic acid (R08706, EC 5.1.3.45). Catalysed by UDP-N-acetylglucosamine/UDP-N-acetyl-alpha-D-glucosaminouronate 4-epimerase: BRM9_1313.
(3) From the substrate of step 1: UDP-N-acetyl-alpha-D-glucosamine <=> UDP-N-acetyl-D-galactosamine (R00418, EC 5.1.3.7). Catalysed by UDP-N-acetylglucosamine/UDP-N-acetyl-alpha-D-glucosaminouronate 4-epimerase: BRM9_1313.
(4) UDP-N-acetyl-D-galactosamine <=> UDP-N-acetyl-D-galactosaminuronic acid. Reaction R06894. No gene is listed for this step.

UDP-GalNAc biosynthesis, Fru-6P => UDP-GalNAc (module M01002, partly present)
(1) D-Fructose 6-phosphate <=> D-Glucosamine 6-phosphate. Reaction R00768 (BRM9_1516, glmS), as in step 1 of module M00909.
(2) D-Glucosamine 6-phosphate <=> D-Galactosamine 6-phosphate. Reaction R12220. No gene is listed for this step.
(3) D-Galactosamine 6-phosphate <=> alpha-D-Galactosamine 1-phosphate. Reaction R12221. No gene is listed for this step.
(4) alpha-D-Galactosamine 1-phosphate <=> N-Acetyl-alpha-D-galactosamine 1-phosphate. Acetyl-CoA + alpha-D-Galactosamine 1-phosphate <=> CoA + N-Acetyl-alpha-D-galactosamine 1-phosphate (R12242, EC 2.3.1.276). Catalysed by UDP-N-acetylglucosamine diphosphorylase / glucose-1-phosphate thymidylyltransferase / UDP-N-acetylgalactosamine diphosphorylase / glucosamine-1-phosphate N-acetyltransferase / galactosamine-1-phosphate N-acetyltransferase: glmU.
(5) N-Acetyl-alpha-D-galactosamine 1-phosphate <=> UDP-N-acetyl-D-galactosamine. UTP + N-Acetyl-alpha-D-galactosamine 1-phosphate <=> Diphosphate + UDP-N-acetyl-D-galactosamine (R10183, EC 2.7.7.83). Catalysed by UDP-N-acetylglucosamine diphosphorylase / glucose-1-phosphate thymidylyltransferase / UDP-N-acetylgalactosamine diphosphorylase / glucosamine-1-phosphate N-acetyltransferase / galactosamine-1-phosphate N-acetyltransferase: glmU.

Serine biosynthesis, glycerate-3P => serine (module M00020, partly present)
(1) 3-Phospho-D-glycerate <=> 3-Phosphonooxypyruvate. 3-Phospho-D-glycerate + NAD+ <=> 3-Phosphonooxypyruvate + NADH + H+ (R01513, EC 1.1.1.95). Catalysed by D-3-phosphoglycerate dehydrogenase / 2-oxoglutarate reductase: serA (BRM9_0822).
(2) 3-Phosphonooxypyruvate <=> O-Phospho-L-serine. Reaction R04173. No gene is listed for this step.
(3) O-Phospho-L-serine <=> L-Serine. O-Phospho-L-serine + H2O <=> L-Serine + Orthophosphate (R00582, EC 3.1.3.3). Catalysed by phosphoserine phosphatase: serB (BRM9_1981).

Polyamine biosynthesis, arginine => agmatine => putrescine => spermidine (module M00133, partly present)
(1) L-Arginine <=> Agmatine. L-Arginine <=> Agmatine + CO2 (R00566, EC 4.1.1.19). Catalysed by arginine decarboxylase: pdaD (BRM9_1912).
(2) Agmatine <=> Putrescine. Agmatine + H2O <=> Putrescine + Urea (R01157, EC 3.5.3.11). Catalysed by agmatinase: BRM9_1914.
(3) New starting compound: S-Adenosyl-L-methionine <=> S-Adenosylmethioninamine. Reaction R00178. No gene is listed for this step.
(4) S-Adenosylmethioninamine + Putrescine <=> Spermidine. Reaction R01920. No gene is listed for this step.

UDP-Glc biosynthesis, Glc => UDP-Glc (module M00549, partly present)
(1) alpha-D-Glucose <=> alpha-D-Glucose 6-phosphate. Reaction R01786 or R02189. No gene is listed for this step.
(2) alpha-D-Glucose 6-phosphate <=> D-Glucose 1-phosphate. D-Glucose 1-phosphate <=> alpha-D-Glucose 6-phosphate (R00959, EC 5.4.2.2). Catalysed by phosphomannomutase / phosphoglucomutase: glmM2 (BRM9_2132).
(3) D-Glucose 1-phosphate <=> UDP-glucose. UTP + D-Glucose 1-phosphate <=> Diphosphate + UDP-glucose (R00289, EC 2.7.7.9). Catalysed by UTP--glucose-1-phosphate uridylyltransferase: galU (BRM9_1969).

Further reactions
3-Oxohexanoyl-CoA <=> Butanoyl-CoA + Acetyl-CoA. Acetyl-CoA + Butanoyl-CoA <=> CoA + 3-Oxohexanoyl-CoA (R01177, EC 2.3.1.9). Catalysed by acetyl-CoA C-acetyltransferase: BRM9_1452.
2-Hydroxymuconate <=> gamma-Oxalocrotonate (R03966, EC 5.3.2.6). Catalysed by 4-oxalocrotonate tautomerase: dmpI2 (BRM9_0752), dmpI3 (BRM9_1053).
2-Hydroxy-5-methyl-cis,cis-muconate <=> 2-Oxo-5-methyl-cis-muconate (R05389, EC 5.3.2.6). Catalysed by 4-oxalocrotonate tautomerase: dmpI2, dmpI3.
Dolichyl phosphate <=> N-Acetyl-D-glucosaminyldiphosphodolichol. UDP-N-acetyl-alpha-D-glucosamine + Dolichyl phosphate <=> UMP + N-Acetyl-D-glucosaminyldiphosphodolichol (R05969, EC 2.7.8.15). Catalysed by UDP-N-acetylglucosamine--dolichyl-phosphate N-acetylglucosaminephosphotransferase: BRM9_1283.
Pyruvate <=> Phosphoenolpyruvate. ATP + Pyruvate + H2O <=> AMP + Phosphoenolpyruvate + Orthophosphate (R00199, EC 2.7.9.2). Catalysed by pyruvate, water dikinase: ppsA1 (BRM9_0902), ppsA2 (BRM9_1511).
2-Oxoglutarate <=> L-Glutamate. L-Glutamate + NADP+ + H2O <=> 2-Oxoglutarate + Ammonia + NADPH + H+ (R00248, EC 1.4.1.4). Catalysed by glutamate dehydrogenase (NADP+): BRM9_1174.
7,8-Dihydroneopterin <=> 6-(Hydroxymethyl)-7,8-dihydropterin. 7,8-Dihydroneopterin <=> Glycolaldehyde + 6-(Hydroxymethyl)-7,8-dihydropterin (R03504, EC 4.1.2.25). Catalysed by dihydroneopterin aldolase: BRM9_2086.
6-(Hydroxymethyl)-7,8-dihydropterin <=> 6-Hydroxymethyl-7,8-dihydropterin diphosphate. ATP + 6-(Hydroxymethyl)-7,8-dihydropterin <=> AMP + 6-Hydroxymethyl-7,8-dihydropterin diphosphate (R03503, EC 2.7.6.3). Catalysed by 2-amino-4-hydroxy-6-hydroxymethyldihydropteridine diphosphokinase: BRM9_0690.
L-Methionine <=> S-Adenosyl-L-methionine. Orthophosphate + Diphosphate + S-Adenosyl-L-methionine <=> ATP + L-Methionine + H2O (R00177, EC 2.5.1.6). Catalysed by S-adenosylmethionine synthetase: metK (BRM9_2306).
S-Methyl-5-thio-D-ribose 1-phosphate <=> S-Methyl-5-thio-D-ribulose 1-phosphate (R04420, EC 5.3.1.23). Catalysed by methylthioribose-1-phosphate isomerase: BRM9_0502.
L-2-Aminoadipate <=> 2-Oxoadipate. L-2-Aminoadipate + 2-Oxoglutarate <=> 2-Oxoadipate + L-Glutamate (R01939, EC 2.6.1.39). Catalysed by 2-aminoadipate transaminase: BRM9_0476.
Glycine <=> L-Serine. 5,10-Methylenetetrahydrofolate + Glycine + H2O <=> Tetrahydrofolate + L-Serine (R00945, EC 2.1.2.1). Catalysed by glycine hydroxymethyltransferase: glyA (BRM9_2300).
2-Phosphoglycolate <=> Glycolate. 2-Phosphoglycolate + H2O <=> Glycolate + Orthophosphate (R01334, EC 3.1.3.18). Catalysed by phosphoglycolate phosphatase: BRM9_0122; phosphoglycolate phosphatase: gph (BRM9_1827).
Glyoxylate + L-Glutamate <=> 2-Oxoglutarate + Glycine. Glycine + 2-Oxoglutarate <=> Glyoxylate + L-Glutamate (R00372, EC 2.6.1.-). Catalysed by 2-aminoadipate transaminase: BRM9_0476.
Glyoxylate <=> Glycine. L-Alanine + Glyoxylate <=> Pyruvate + Glycine (R00369, EC 2.6.1.-). Catalysed by 2-aminoadipate transaminase: BRM9_0476.
Glycine <=> Ammonia. Glycine + Tetrahydrofolate + NAD+ <=> 5,10-Methylenetetrahydrofolate + Ammonia + CO2 + NADH + H+ (R01221, EC 1.4.1.27). Catalysed by dihydrolipoyl dehydrogenase: BRM9_2003.
D-Ribulose 1-phosphate <=> Glycerone phosphate. D-Ribulose 1-phosphate <=> Glycerone phosphate + Glycolaldehyde (R12696, EC 4.1.2.17). Catalysed by L-fuculose-phosphate aldolase: fucA (BRM9_2383).
Adenylyl-[sulfur-carrier protein] <=> Thiocarboxy-[sulfur-carrier protein]. [Enzyme]-S-sulfanylcysteine + Adenylyl-[sulfur-carrier protein] + Reduced acceptor <=> AMP + Thiocarboxy-[sulfur-carrier protein] + [Enzyme]-cysteine + Acceptor (R07461, EC 2.8.1.4). Catalysed by tRNA uracil 4-sulfurtransferase: thiI (BRM9_1346).
1,4-Dihydroxy-2-naphthoate + all-trans-Polyprenyl diphosphate <=> Demethylmenaquinol. all-trans-Polyprenyl diphosphate + 1,4-Dihydroxy-2-naphthoate <=> Demethylmenaquinol + Diphosphate + CO2 (R10757, EC 2.5.1.74). Catalysed by 1,4-dihydroxy-2-naphthoate polyprenyltransferase: BRM9_0480.
4-Hydroxy-3-polyprenylbenzoate <=> 2-Polyprenylphenol. 2-Polyprenylphenol + CO2 <=> 4-Hydroxy-3-polyprenylbenzoate (R04985, EC 4.1.1.98). Catalysed by flavin prenyltransferase: ubiX.
UDP-glucose <=> UDP-glucuronate. UDP-glucose + H2O + 2 NAD+ <=> UDP-glucuronate + 2 NADH + 2 H+ (R00286, EC 1.1.1.22). Catalysed by UDPglucose 6-dehydrogenase: BRM9_0683.
N-Succinyl-2-L-amino-6-oxoheptanedioate <=> N-Succinyl-LL-2,6-diaminoheptanedioate. N-Succinyl-LL-2,6-diaminoheptanedioate + 2-Oxoglutarate <=> N-Succinyl-2-L-amino-6-oxoheptanedioate + L-Glutamate (R04475, EC 2.6.1.17). Catalysed by acetylornithine/N-succinyldiaminopimelate aminotransferase: argD1, argD2.
Adenosyl cobyrinate a,c diamide <=> Adenosyl cobyrinate hexaamide. Adenosyl cobyrinate a,c diamide + 4 L-Glutamine + 4 ATP + 4 H2O <=> Adenosyl cobyrinate hexaamide + 4 L-Glutamate + 4 Orthophosphate + 4 ADP (R05225, EC 6.3.5.10). Catalysed by adenosylcobyric acid synthase: cbiP (BRM9_1772).
Adenosyl cobyrinate hexaamide <=> Adenosyl cobinamide. ATP + Adenosyl cobyrinate hexaamide + (R)-1-Aminopropan-2-ol <=> ADP + Orthophosphate + Adenosyl cobinamide (R07302, EC 6.3.1.10). Catalysed by adenosylcobinamide-phosphate synthase: cbiB (BRM9_2386).
Adenosyl cobyrinate hexaamide <=> Adenosyl cobinamide phosphate. Adenosyl cobyrinate hexaamide + D-1-Aminopropan-2-ol O-phosphate + ATP <=> Adenosyl cobinamide phosphate + ADP + Orthophosphate (R06529, EC 6.3.1.10). Catalysed by adenosylcobinamide-phosphate synthase: cbiB.
Adenosyl cobinamide phosphate <=> Adenosine-GDP-cobinamide. Adenosyl cobinamide phosphate + GTP <=> Adenosine-GDP-cobinamide + Diphosphate (R05222, EC 2.7.7.62). Catalysed by adenosylcobinamide-phosphate guanylyltransferase: cobY (BRM9_0920).
Adenosine-GDP-cobinamide + alpha-Ribazole <=> Cobamide coenzyme. Cobamide coenzyme + GMP <=> Adenosine-GDP-cobinamide + alpha-Ribazole (R05223, EC 2.7.8.26). Catalysed by adenosylcobinamide-GDP ribazoletransferase: cobS (BRM9_0896).
Phenylacetic acid <=> Phenylacetyl-CoA. ATP + Phenylacetic acid + CoA <=> AMP + Diphosphate + Phenylacetyl-CoA (R02539, EC 6.2.1.30). Catalysed by phenylacetate-CoA ligase: ftsA2 (BRM9_0536), ftsA3 (BRM9_1078).
L-Formylkynurenine <=> L-Kynurenine. L-Formylkynurenine + H2O <=> Formate + L-Kynurenine (R01959, EC 3.5.1.9). Catalysed by arylformamidase: BRM9_0015.
L-Leucine <=> 4-Methyl-2-oxopentanoate. L-Leucine + 2-Oxoglutarate <=> 4-Methyl-2-oxopentanoate + L-Glutamate (R01090, EC 2.6.1.42). Catalysed by branched-chain amino acid aminotransferase: ilvE.
D-Mannose 6-phosphate <=> D-Mannose 1-phosphate (R01818, EC 5.4.2.8). Catalysed by phosphomannomutase / phosphoglucomutase: glmM2.
Oxaloacetate <=> L-Aspartate. L-Aspartate + 2-Oxoglutarate <=> Oxaloacetate + L-Glutamate (R00355, EC 2.6.1.1). Catalysed by aspartate aminotransferase: BRM9_0473, BRM9_0630.
Indoleglycerol phosphate <=> Indole. Indoleglycerol phosphate <=> Indole + D-Glyceraldehyde 3-phosphate (R02340, EC 4.2.1.20). Catalysed by tryptophan synthase alpha chain: trpA; tryptophan synthase beta chain: trpB; tryptophan synthase beta chain: BRM9_0061.
Nitrogen <=> Ammonia. 16 ATP + Nitrogen + 8 Reduced ferredoxin + 8 H+ + 16 H2O <=> 16 Orthophosphate + 16 ADP + 8 Oxidized ferredoxin + 2 Ammonia + Hydrogen (R05185, EC 1.18.6.1). Catalysed by nitrogenase molybdenum-iron protein alpha chain: nifD (BRM9_0195); nitrogenase iron protein NifH: nifH (BRM9_0198); nitrogenase molybdenum-iron protein beta chain: nifK (BRM9_0194).
7,8-Dihydroneopterin 3'-triphosphate <=> 6-Carboxy-5,6,7,8-tetrahydropterin. 7,8-Dihydroneopterin 3'-triphosphate + H2O <=> 6-Carboxy-5,6,7,8-tetrahydropterin + Acetaldehyde + Triphosphate (R09959, EC 4.1.2.50). Catalysed by 6-pyruvoyltetrahydropterin/6-carboxytetrahydropterin synthase: queD (BRM9_0264).
6-Carboxy-5,6,7,8-tetrahydropterin <=> 7-Carboxy-7-carbaguanine. 6-Carboxy-5,6,7,8-tetrahydropterin <=> 7-Carboxy-7-carbaguanine + Ammonia (R10002, EC 4.3.99.3). Catalysed by 7-carboxy-7-deazaguanine synthase: queE (BRM9_0265).
7-Carboxy-7-carbaguanine <=> 7-Cyano-7-carbaguanine. 2 ATP + Ammonia + 7-Carboxy-7-carbaguanine <=> 2 AMP + 2 Diphosphate + 7-Cyano-7-carbaguanine (R09978, EC 6.3.4.20). Catalysed by 7-cyano-7-deazaguanine synthase: queC (BRM9_0889).
Tetrahydrofolate + Acetyl-CoA <=> CO + 5-Methyltetrahydrofolate. Tetrahydrofolate + Acetyl-CoA <=> 5-Methyltetrahydrofolate + CoA + CO (R10243, EC 2.1.1.258, 2.3.1.169). Catalysed by acetyl-CoA decarbonylase/synthase, CODH/ACS complex subunit delta: cdhD; acetyl-CoA decarbonylase/synthase, CODH/ACS complex subunit gamma: cdhE.
IMP <=> Inosine. IMP + H2O <=> Inosine + Orthophosphate (R01126, EC 3.1.3.5). Catalysed by 5'/3'-nucleotidase: surE (BRM9_0019).
AMP <=> Adenosine. AMP + H2O <=> Adenosine + Orthophosphate (R00183, EC 3.1.3.5). Catalysed by 5'/3'-nucleotidase: surE.
S-Adenosyl-L-methionine <=> S-Adenosyl-L-homocysteine (R10404, EC 2.1.1.-). Catalysed by putative AdoMet-dependent methyltransferase: BRM9_2020.
7,8-Dihydroneopterin 3'-triphosphate <=> 6-Pyruvoyltetrahydropterin. 7,8-Dihydroneopterin 3'-triphosphate <=> 6-Pyruvoyltetrahydropterin + Triphosphate (R04286, EC 4.2.3.12). Catalysed by 6-pyruvoyltetrahydropterin/6-carboxytetrahydropterin synthase: queD.
Ammonia <=> L-Glutamine. ATP + L-Glutamate + Ammonia <=> ADP + Orthophosphate + L-Glutamine (R00253, EC 6.3.1.2). Catalysed by glutamine synthetase: glnA1 (BRM9_1422), glnA2 (BRM9_1695), glnA3 (BRM9_2148).
L-Aspartate <=> beta-Alanine. L-Aspartate <=> beta-Alanine + CO2 (R00489, EC 4.1.1.11, 4.1.1.15). Catalysed by glutamate decarboxylase: BRM9_0749; tyrosine decarboxylase / aspartate 1-decarboxylase: mfnA.
O-Phospho-L-homoserine <=> L-Threonine. O-Phospho-L-homoserine + H2O <=> L-Threonine + Orthophosphate (R01466, EC 4.2.3.1). Catalysed by threonine synthase: thrC (BRM9_0597).
UDP-2-acetamido-3-amino-2,3-dideoxy-alpha-D-glucuronate <=> UDP-2,3-diacetamido-2,3-dideoxy-alpha-D-glucuronate. Acetyl-CoA + UDP-2-acetamido-3-amino-2,3-dideoxy-alpha-D-glucuronate <=> CoA + UDP-2,3-diacetamido-2,3-dideoxy-alpha-D-glucuronate (R10100, EC 2.3.1.201). Catalysed by UDP-2-acetamido-3-amino-2,3-dideoxy-glucuronate N-acetyltransferase: BRM9_0459.
GDP-mannose <=> GDP-4-dehydro-6-deoxy-D-mannose. GDP-mannose <=> GDP-4-dehydro-6-deoxy-D-mannose + H2O (R00888, EC 4.2.1.47). Catalysed by GDPmannose 4,6-dehydratase: BRM9_0991, BRM9_1315.
1D-myo-Inositol 3-phosphate <=> myo-Inositol. 1D-myo-Inositol 3-phosphate + H2O <=> myo-Inositol + Orthophosphate (R01187, EC 3.1.3.25). Catalysed by myo-inositol-1(or 4)-monophosphatase: BRM9_1911.
Dihydrolipoylprotein <=> Lipoylprotein. Dihydrolipoylprotein + NAD+ <=> Lipoylprotein + NADH + H+ (R03815, EC 1.8.1.4). Catalysed by dihydrolipoyl dehydrogenase: BRM9_2003.
UDP-alpha-D-galactose <=> UDP-glucose. UDP-glucose <=> UDP-alpha-D-galactose (R00291, EC 5.1.3.2). Catalysed by UDP-glucose 4-epimerase: BRM9_1313, galE (BRM9_1970).
2-Oxo-2,3-dihydrofuran-5-acetate <=> 3-Oxoadipate. 2-Oxo-2,3-dihydrofuran-5-acetate + H2O <=> 3-Oxoadipate (R02991, EC 3.1.1.24). Catalysed by 3-oxoadipate enol-lactonase: BRM9_1198.
GMP <=> Guanosine. GMP + H2O <=> Guanosine + Orthophosphate (R01227, EC 3.1.3.5). Catalysed by 5'/3'-nucleotidase: surE.
4-Amino-5-hydroxymethyl-2-methylpyrimidine <=> 4-Amino-2-methyl-5-(phosphooxymethyl)pyrimidine. ATP + 4-Amino-5-hydroxymethyl-2-methylpyrimidine <=> ADP + 4-Amino-2-methyl-5-(phosphooxymethyl)pyrimidine (R03471, EC 2.7.1.49). Catalysed by hydroxymethylpyrimidine/phosphomethylpyrimidine kinase: thiD1.
4-Amino-5-hydroxymethyl-2-methylpyrimidine diphosphate + 4-Methyl-5-(2-phosphooxyethyl)thiazole <=> Thiamin monophosphate. 4-Amino-5-hydroxymethyl-2-methylpyrimidine diphosphate + 4-Methyl-5-(2-phosphooxyethyl)thiazole <=> Diphosphate + Thiamin monophosphate (R03223, EC 2.5.1.3). Catalysed by thiamine-phosphate diphosphorylase: thiD2.
L-Glutamate <=> 4-Aminobutanoate. L-Glutamate <=> 4-Aminobutanoate + CO2 (R00261, EC 4.1.1.15). Catalysed by glutamate decarboxylase: BRM9_0749.
Phosphatidylserine <=> Phosphatidylethanolamine. Phosphatidylserine <=> Phosphatidylethanolamine + CO2 (R02055, EC 4.1.1.65). Catalysed by phosphatidylserine decarboxylase: BRM9_2091.
L-Arogenate <=> L-Phenylalanine. L-Arogenate <=> L-Phenylalanine + H2O + CO2 (R00691, EC 4.2.1.51). Catalysed by prephenate dehydratase: pheA.
D-Glucose 1-phosphate <=> D-Glucose 6-phosphate (R08639, EC 5.4.2.2). Catalysed by phosphomannomutase / phosphoglucomutase: glmM2.
Hexadecanoic acid <=> Palmitoyl-CoA. ATP + Hexadecanoic acid + CoA <=> AMP + Palmitoyl-CoA + Diphosphate (R01280, EC 6.2.1.3). Catalysed by long-chain-fatty-acid---CoA ligase: BRM9_0243.
D-Ribose 5-phosphate <=> 5-Phospho-alpha-D-ribose 1-diphosphate. ATP + D-Ribose 5-phosphate <=> AMP + 5-Phospho-alpha-D-ribose 1-diphosphate (R01049, EC 2.7.6.1). Catalysed by ribose-phosphate pyrophosphokinase: prs (BRM9_1762).
ADP + Orthophosphate <=> ATP + H2O. ATP + H2O <=> ADP + Orthophosphate (R00086, EC 3.6.1.15). Catalysed by nucleoside-triphosphatase: BRM9_1820.
D-Ribose 5-phosphate + D-Glyceraldehyde 3-phosphate + L-Glutamine <=> Pyridoxal phosphate. D-Ribose 5-phosphate + D-Glyceraldehyde 3-phosphate + L-Glutamine <=> Pyridoxal phosphate + L-Glutamate + 3 H2O + Orthophosphate (R10089, EC 4.3.3.6). Catalysed by pyridoxal 5'-phosphate synthase pdxS subunit: BRM9_0659, BRM9_1349; pyridoxal 5'-phosphate synthase pdxT subunit: pdxT (BRM9_0647).
2-Oxoadipate <=> Glutaryl-CoA. 2-Oxoadipate + CoA + NAD+ <=> Glutaryl-CoA + CO2 + NADH + H+ (R01933, EC 1.2.1.-). Catalysed by dihydrolipoyl dehydrogenase: BRM9_2003.
L-Glutamate <=> L-Glutamine. L-Glutamine + H2O <=> L-Glutamate + Ammonia (R00256, EC 3.5.1.2, 6.3.5.5). Catalysed by carbamoyl-phosphate synthase large subunit: carB; carbamoyl-phosphate synthase small subunit: carA; phosphoribosylformylglycinamidine synthase subunit PurQ / glutaminase: purQ.
2-Oxoglutaramate <=> 2-Oxoglutarate. 2-Oxoglutaramate + H2O <=> 2-Oxoglutarate + Ammonia (R00269, EC 3.5.1.3). Catalysed by omega-amidase: BRM9_1227.
(4R)-4-Hydroxy-2-oxoglutarate <=> L-erythro-4-Hydroxyglutamate. L-erythro-4-Hydroxyglutamate + 2-Oxoglutarate <=> (4R)-4-Hydroxy-2-oxoglutarate + L-Glutamate (R05052, EC 2.6.1.1). Catalysed by aspartate aminotransferase: BRM9_0473, BRM9_0630.
Ammonia <=> Hydroxylamine. Ammonia + NAD+ + H2O <=> Hydroxylamine + NADH + H+ (R00143, EC 1.7.99.1). Catalysed by hydroxylamine reductase: hcp (BRM9_2110).
Acetate <=> Acetyl-CoA. ATP + Acetate + CoA <=> ADP + Acetyl-CoA + Orthophosphate (R00229, EC 6.2.1.13). Catalysed by acetate---CoA ligase (ADP-forming): acs (BRM9_0434).
Acetate <=> Acetyl adenylate. ATP + Acetate <=> Diphosphate + Acetyl adenylate (R00316, EC 6.2.1.1). Catalysed by acetyl-CoA synthetase: acsA1, acsA2, acsA3, acsA4.
Acetyl adenylate <=> Acetyl-CoA. Acetyl adenylate + CoA <=> AMP + Acetyl-CoA (R00236, EC 6.2.1.1). Catalysed by acetyl-CoA synthetase: acsA1, acsA2, acsA3, acsA4.
L-Cysteate <=> 3-Sulfopyruvate. L-Cysteate + 2-Oxoglutarate <=> 3-Sulfopyruvate + L-Glutamate (R02433, EC 2.6.1.1). Catalysed by aspartate aminotransferase: BRM9_0473, BRM9_0630.
3-Sulfinylpyruvate <=> 3-Sulfino-L-alanine. 3-Sulfino-L-alanine + 2-Oxoglutarate <=> 3-Sulfinylpyruvate + L-Glutamate (R02619, EC 2.6.1.1). Catalysed by aspartate aminotransferase: BRM9_0473, BRM9_0630.
L-Cysteine + [Enzyme]-cysteine <=> [Enzyme]-S-sulfanylcysteine. [Enzyme]-cysteine + L-Cysteine <=> [Enzyme]-S-sulfanylcysteine + L-Alanine (R07460, EC 2.8.1.7). Catalysed by cysteine desulfurase: BRM9_1354, nifS (BRM9_1356).
3-Sulfino-L-alanine <=> Hypotaurine. 3-Sulfino-L-alanine <=> Hypotaurine + CO2 (R02466, EC 4.1.1.15). Catalysed by glutamate decarboxylase: BRM9_0749.
Taurine <=> L-Cysteate. L-Cysteate <=> Taurine + CO2 (R01682, EC 4.1.1.15). Catalysed by glutamate decarboxylase: BRM9_0749.
Mercaptopyruvate <=> L-Cysteine. L-Cysteine + 2-Oxoglutarate <=> Mercaptopyruvate + Glutamate (R00896, EC 2.6.1.1). Catalysed by aspartate aminotransferase: BRM9_0473, BRM9_0630.
Phosphoenolpyruvate <=> Enolpyruvoyl-2-diphospho-5'-guanosine. Phosphoenolpyruvate + GTP <=> Enolpyruvoyl-2-diphospho-5'-guanosine + Diphosphate (R12646, EC 2.7.7.105). Catalysed by 2-phospho-L-lactate/phosphoenolpyruvate guanylyltransferase: cofC.
Enolpyruvoyl-2-diphospho-5'-guanosine <=> Dehydro coenzyme F420-0. Enolpyruvoyl-2-diphospho-5'-guanosine + 7,8-Didemethyl-8-hydroxy-5-deazariboflavin <=> GMP + Dehydro coenzyme F420-0 (R12648, EC 2.7.8.28). Catalysed by LPPG:FO 2-phospho-L-lactate transferase: cofD.
2-Oxoglutarate <=> Succinyl-CoA. 2-Oxoglutarate + CoA + NAD+ <=> Succinyl-CoA + CO2 + NADH + H+ (R08549, EC 1.2.1.105). Catalysed by dihydrolipoyl dehydrogenase: BRM9_2003.
D-Glutamate <=> D-Glutamine. D-Glutamine + H2O <=> D-Glutamate + Ammonia (R01579, EC 3.5.1.2). Catalysed by phosphoribosylformylglycinamidine synthase subunit PurQ / glutaminase: purQ.
5'-Methylthioadenosine <=> 5'-S-Methyl-5'-thioinosine. 5'-Methylthioadenosine + H2O <=> 5'-S-Methyl-5'-thioinosine + Ammonia (R09660, EC 3.5.4.31). Catalysed by 5-methylthioadenosine/S-adenosylhomocysteine deaminase: BRM9_0121.
5'-S-Methyl-5'-thioinosine <=> S-Methyl-5-thio-D-ribose 1-phosphate. 5'-S-Methyl-5'-thioinosine + Orthophosphate <=> Hypoxanthine + S-Methyl-5-thio-D-ribose 1-phosphate (R09668, EC 2.4.2.44). Catalysed by 5'-methylthioinosine phosphorylase: mtnP (BRM9_0667).
L-Phenylalanine <=> 2-Phenylacetamide. L-Phenylalanine + Oxygen <=> 2-Phenylacetamide + CO2 (R00698, EC 1.11.1.21). Catalysed by catalase-peroxidase: katG (BRM9_0296).
4-Coumaryl alcohol <=> p-Hydroxyphenyl lignin (R04007, EC 1.11.1.21). Catalysed by catalase-peroxidase: katG.
Coniferyl alcohol <=> Guaiacyl lignin (R02596, EC 1.11.1.21). Catalysed by catalase-peroxidase: katG.
Sinapyl alcohol <=> Syringyl lignin (R03919, EC 1.11.1.21). Catalysed by catalase-peroxidase: katG.
Itaconate <=> Itaconyl-CoA. ATP + Itaconate + CoA <=> ADP + Orthophosphate + Itaconyl-CoA (R02404, EC 6.2.1.5). Catalysed by succinyl-CoA synthetase alpha subunit: sucD; succinyl-CoA synthetase beta subunit: sucC.
Itaconate <=> Itaconyl-CoA. Succinyl-CoA + Itaconate <=> Succinate + Itaconyl-CoA (R02407, EC 2.8.3.-). Catalysed by itaconate CoA-transferase: BRM9_2361.
